# Metabolic pathways - Drosophila pseudoobscura (part 7 of 10)
KEGG pathway dpo01100
Organism: Drosophila pseudoobscura (Eukaryotes > Animals > Insects > Diptera)
The steps and any description are KEGG's general ones. This genome's genes are matched to them by orthology.

Further reactions:
* Uroporphyrinogen I <=> Coproporphyrinogen I. Uroporphyrinogen I <=> Coproporphyrinogen I + 4 CO2 (R04972, EC 4.1.1.37). Catalysed by uroporphyrinogen decarboxylase: Urod.
* Heme <=> Biliverdin. Heme + 3 [Reduced NADPH---hemoprotein reductase] + 3 Oxygen <=> Biliverdin + CO + Fe2+ + 3 [Oxidized NADPH---hemoprotein reductase] + 3 H2O (R00311, EC 1.14.14.18). Catalysed by heme oxygenase 2: Ho (4802850).
* Heme <=> Cytochrome c. Cytochrome c <=> Apocytochrome c + Heme (R02480, EC 4.4.1.17). Catalysed by cytochrome c heme-lyase: Cchl (4801962), 6897036.
* Heme <=> Heme O. Heme + H2O + trans,trans-Farnesyl diphosphate <=> Heme O + Diphosphate (R07411, EC 2.5.1.141). Catalysed by heme o synthase: Cox10 (4811682).
* Heme O <=> Heme A. Heme O + H2O + 2 Acceptor <=> Heme A + 2 Reduced acceptor (R07412, EC 1.17.99.9). Catalysed by heme a synthase: 4803530.
* L-Proline <=> Hydroxyproline. L-Proline + 2-Oxoglutarate + Oxygen <=> Hydroxyproline + Succinate + CO2 (R01252, EC 1.14.11.2). Catalysed by prolyl 4-hydroxylase: 4800236, 4800288, PH4alphaPV (4800295), 4800372, PH4alphaSG2 (4800373), PH4alphaEFB (4800374), PH4alphaSG1 (4800379), PH4alphaNE1 (4800380), PH4alphaMP (4800381), 4801709, 4813005, 4813266, 6896695, 6896696, 6896697, 6896701, 6896702, PH4alphaNE3 (6896704), 6896705, 6896720, 6896721, 6896722, 6897273, 6897316, 6898680, 6900820, 6900821, 6900822, 6900824, 6902359, 6903737, 6903738, 6903739.
* Hydroxyproline <=> L-1-Pyrroline-3-hydroxy-5-carboxylate. Hydroxyproline + NAD+ <=> L-1-Pyrroline-3-hydroxy-5-carboxylate + NADH + H+ (R03291, EC 1.5.1.2). Catalysed by pyrroline-5-carboxylate reductase: P5cr, P5cr-2, 6897119, 6902373.
* Hydroxyproline <=> L-1-Pyrroline-3-hydroxy-5-carboxylate. Hydroxyproline + NADP+ <=> L-1-Pyrroline-3-hydroxy-5-carboxylate + NADPH + H+ (R03293, EC 1.5.1.2). Catalysed by pyrroline-5-carboxylate reductase: P5cr, P5cr-2, 6897119, 6902373.
* alpha-D-Ribose 1-phosphate <=> D-Ribose 5-phosphate (R01057, EC 5.4.2.2). Catalysed by phosphoglucomutase: Pgm2a, Pgm1.
* UMP <=> Uridine. UMP + H2O <=> Uridine + Orthophosphate (R00963, EC 3.1.3.5). Catalysed by 5'-nucleotidase: 4805331, Nt5b; 5'-nucleotidase: veil, NT5E-2, 6898299.
* UMP <=> Uridine. UTP + Uridine <=> UDP + UMP (R00967). Catalysed by uridine kinase: Uck, l(2)k01209.
* UMP <=> Uridine. GTP + Uridine <=> GDP + UMP (R00968, EC 2.7.1.48). Catalysed by uridine kinase: Uck, l(2)k01209.
* UMP <=> Uridine. ITP + Uridine <=> IDP + UMP (R00970). Catalysed by uridine kinase: Uck, l(2)k01209.
* UMP <=> Uridine. dGTP + Uridine <=> dGDP + UMP (R01880). Catalysed by uridine kinase: Uck, l(2)k01209.
* UMP <=> Uridine. dTTP + Uridine <=> dTDP + UMP (R02097). Catalysed by uridine kinase: Uck, l(2)k01209.
* UMP <=> Uridine. dCTP + Uridine <=> dCDP + UMP (R02327). Catalysed by uridine kinase: Uck, l(2)k01209.
* UMP <=> Uridine. dUTP + Uridine <=> dUDP + UMP (R02332). Catalysed by uridine kinase: Uck, l(2)k01209.
* Riboflavin <=> FMN. FMN + H2O <=> Riboflavin + Orthophosphate (R00548, EC 3.1.3.2). Catalysed by low molecular weight phosphotyrosine protein phosphatase: 4801300, Argp; lysosomal acid phosphatase: 4800977, Acph-1 (6896711).
* Thiamin diphosphate <=> Thiamin monophosphate. Thiamin diphosphate + H2O <=> Thiamin monophosphate + Orthophosphate (R00615, EC 3.6.1.15). Catalysed by nucleoside-triphosphatase: 4813097.
* Thiamin diphosphate <=> Thiamin triphosphate. Thiamin diphosphate + ADP <=> Thiamin triphosphate + AMP (R11319, EC 2.7.4.3). Catalysed by adenylate kinase: Ak2, Tsen54, Ak1.
* 1-Phosphatidyl-D-myo-inositol <=> Inositol 1-phosphate. 1-Phosphatidyl-D-myo-inositol + H2O <=> Inositol 1-phosphate + 1,2-Diacyl-sn-glycerol (R03332, EC 3.1.4.11). Catalysed by phosphatidylinositol phospholipase C, gamma-1: sl; phosphatidylinositol phospholipase C, beta: norpA, Plc21C.
* Inositol 1-phosphate <=> myo-Inositol. Inositol 1-phosphate + H2O <=> myo-Inositol + Orthophosphate (R01185, EC 3.1.3.25). Catalysed by myo-inositol-1(or 4)-monophosphatase: 4812207, 4812400, 4812631, 4813681, 6900297, 6900873.
* myo-Inositol + CDP-diacylglycerol <=> 1-Phosphatidyl-D-myo-inositol. CDP-diacylglycerol + myo-Inositol <=> CMP + 1-Phosphatidyl-D-myo-inositol (R01802, EC 2.7.8.11). Catalysed by CDP-diacylglycerol--inositol 3-phosphatidyltransferase: Pis (4815787).
* 1-Phosphatidyl-D-myo-inositol <=> 1-Phosphatidyl-1D-myo-inositol 3-phosphate. ATP + 1-Phosphatidyl-D-myo-inositol <=> ADP + 1-Phosphatidyl-1D-myo-inositol 3-phosphate (R03362, EC 2.7.1.137, 2.7.1.154). Catalysed by phosphatidylinositol 3-kinase: Pi3K59F (4804547); phosphatidylinositol-4-phosphate 3-kinase: Pi3K68D (4811995).
* 1-Phosphatidyl-D-myo-inositol <=> 1-Phosphatidyl-1D-myo-inositol 3-phosphate. 1-Phosphatidyl-1D-myo-inositol 3-phosphate + H2O <=> 1-Phosphatidyl-D-myo-inositol + Orthophosphate (R03363, EC 3.1.3.67). Catalysed by phosphatidylinositol-3,4,5-trisphosphate 3-phosphatase and dual-specificity protein phosphatase PTEN: Pten (4811838).
* 1-Phosphatidyl-D-myo-inositol <=> 1-Phosphatidyl-1D-myo-inositol 4-phosphate. 1-Phosphatidyl-1D-myo-inositol 4-phosphate + H2O <=> 1-Phosphatidyl-D-myo-inositol + Orthophosphate (R11680, EC 3.1.3.-). Catalysed by phosphatidylinositol 4-phosphatase: Sac1 (4811886); phosphatidylinositol 4-phosphatase: sp3 (4801217).
* 1-Phosphatidyl-1D-myo-inositol 4-phosphate <=> 1-Phosphatidyl-D-myo-inositol 4,5-bisphosphate. 1-Phosphatidyl-D-myo-inositol 4,5-bisphosphate + H2O <=> 1-Phosphatidyl-1D-myo-inositol 4-phosphate + Orthophosphate (R04404, EC 3.1.3.36). Catalysed by inositol polyphosphate 5-phosphatase INPP5B/F: Ocrl (4814443); inositol polyphosphate 5-phosphatase INPP5E: INPP5E (4812985); synaptojanin: Synj (4805277).
* 1-Phosphatidyl-1D-myo-inositol 4-phosphate <=> 1-Phosphatidyl-1D-myo-inositol 3,4-bisphosphate. ATP + 1-Phosphatidyl-1D-myo-inositol 4-phosphate <=> ADP + 1-Phosphatidyl-1D-myo-inositol 3,4-bisphosphate (R05795, EC 2.7.1.154). Catalysed by phosphatidylinositol-4-phosphate 3-kinase: Pi3K68D.
* 1-Phosphatidyl-1D-myo-inositol 3,4-bisphosphate <=> 1-Phosphatidyl-1D-myo-inositol 3-phosphate. 1-Phosphatidyl-1D-myo-inositol 3,4-bisphosphate + H2O <=> 1-Phosphatidyl-1D-myo-inositol 3-phosphate + Orthophosphate (R07299, EC 3.1.3.66). Catalysed by inositol polyphosphate-4-phosphatase: 6901629.
* (GlcN)1 (Ino(acyl)-P)1 (Man)3 (EtN)1 (P)1 <=> (GlcN)1 (Ino(acyl)-P)1 (Man)4 (EtN)1 (P)1. Dolichyl phosphate D-mannose + G00149 <=> Dolichyl phosphate + G00140 (R07129, EC 2.4.1.-). Catalysed by GPI mannosyltransferase 4: 6899062.
* (GlcN)1 (Ino(acyl)-P)1 (Man)4 (EtN)1 (P)1 <=> (GlcN)1 (Ino(acyl)-P)1 (Man)4 (EtN)2 (P)2. Phosphatidylethanolamine + G00140 <=> 1,2-Diacyl-sn-glycerol + G00141 (R05923, EC 2.7.-.-). Catalysed by GPI ethanolamine phosphate transferase 2/3 subunit F: PIG-F; GPI ethanolamine phosphate transferase 3 subunit O: PIG-O.
* (GlcN)1 (Ino(acyl)-P)1 (Man)4 (EtN)2 (P)2 <=> (GlcN)1 (Ino(acyl)-P)1 (Man)4 (EtN)3 (P)3. Phosphatidylethanolamine + G00141 <=> 1,2-Diacyl-sn-glycerol + G00151 (R05924, EC 2.7.-.-). Catalysed by GPI ethanolamine phosphate transferase 2/3 subunit F: PIG-F; ethanolamine phosphate transferase 2 subunit G: PIG-G.
* 2-Polyprenyl-6-methoxyphenol <=> 2-Polyprenyl-6-methoxy-1,4-benzoquinone. 2-Polyprenyl-6-methoxyphenol + Oxygen <=> 2-Polyprenyl-6-methoxy-1,4-benzoquinone + H2O (R08773, EC 1.14.13.-). Catalysed by 4-hydroxy-3-polyprenylbenzoate 5-hydroxylase / 2-methoxy-6-polyprenylphenol 4-hydroxylase: Coq6.
* 2-Polyprenyl-6-methoxy-1,4-benzoquinone <=> 2-Polyprenyl-3-methyl-6-methoxy-1,4-benzoquinone. 2-Polyprenyl-6-methoxy-1,4-benzoquinone + S-Adenosyl-L-methionine <=> 2-Polyprenyl-3-methyl-6-methoxy-1,4-benzoquinone + S-Adenosyl-L-homocysteine (R08774). Catalysed by 2-methoxy-6-polyprenyl-1,4-benzoquinol methylase: Coq5.
* 2-Polyprenyl-3-methyl-6-methoxy-1,4-benzoquinone <=> 2-Polyprenyl-3-methyl-5-hydroxy-6-methoxy-1,4-benzoquinone. 2-Polyprenyl-3-methyl-6-methoxy-1,4-benzoquinone + Reduced acceptor + Oxygen <=> 2-Polyprenyl-3-methyl-5-hydroxy-6-methoxy-1,4-benzoquinone + Acceptor + H2O (R08775, EC 1.14.13.-). Catalysed by 3-demethoxyubiquinol 3-hydroxylase: Coq7.
* L-Homocysteine <=> L-Methionine. S-Methyl-L-methionine + L-Homocysteine <=> 2 L-Methionine (R11063, EC 2.1.1.10). Catalysed by homocysteine S-methyltransferase: Bhmt (4816950), 4817337.
* Sucrose <=> D-Glucose + D-Fructose. Sucrose + H2O <=> D-Fructose + D-Glucose (R00801, EC 3.2.1.20). Catalysed by alpha-glucosidase: 4801446, Mal-A3 (4803606), Mal-A2 (4803610), Mal-A8 (4803611), Mal-B1 (4817558), Mal-B2 (4817559), Mal-A1 (6898150), Mal-A4 (6898151), Mal-A7 (6898153).
* alpha,alpha-Trehalose <=> D-Glucose. alpha,alpha-Trehalose + H2O <=> 2 D-Glucose (R00010, EC 3.2.1.28). Catalysed by alpha,alpha-trehalase: Treh (6898992).
* UDP-glucose <=> alpha,alpha'-Trehalose 6-phosphate. UDP-glucose + alpha-D-Glucose 6-phosphate <=> UDP + alpha,alpha'-Trehalose 6-phosphate (R02737, EC 2.4.1.15). Catalysed by trehalose 6-phosphate synthase/phosphatase: Tps1 (4817584).
* alpha,alpha'-Trehalose 6-phosphate <=> alpha,alpha-Trehalose. alpha,alpha'-Trehalose 6-phosphate + H2O <=> alpha,alpha-Trehalose + Orthophosphate (R02778, EC 3.1.3.12). Catalysed by trehalose 6-phosphate phosphatase: 4817928, 4818164; trehalose 6-phosphate synthase/phosphatase: Tps1.
* UDP-glucuronate <=> D-Glucuronate. UDP-glucuronate + H2O <=> UDP + D-Glucuronate (R08615, EC 2.4.1.17). Catalysed by glucuronosyltransferase: Ugt35C1, Ugt302K1, Ugt35A1, Ugt304A1, Ugt303A1, Ugt49B1, Ugt49C1, Ugt316A1, 4816157, Ugt36D1, Ugt36F1, Ugt301D1, Ugt37E1, Ugt36A1, Ugt36E1, Ugt37C2, 6897937, 6902429, 6902430, Ugt37D1, Ugt317A1, Ugt307A1.
* D-Glucuronolactone <=> D-Glucarate. D-Glucuronolactone + NAD+ + 2 H2O <=> D-Glucarate + NADH + H+ (R02957, EC 1.2.1.3). Catalysed by aldehyde dehydrogenase (NAD+): 4801126, 4818031, Aldh-III, 6903367; aldehyde dehydrogenase family 7 member A1: Aldh7A1.
* L-Arabitol <=> L-Arabinose. L-Arabitol + NAD+ <=> L-Arabinose + NADH + H+ (R01758, EC 1.1.1.21). Catalysed by aldehyde reductase: 4803407, 4812082, Akr1B (4812913), 4813333, ARY (6899618), 6900480.
* L-Arabitol <=> L-Arabinose. L-Arabitol + NADP+ <=> L-Arabinose + NADPH + H+ (R01759, EC 1.1.1.21). Catalysed by aldehyde reductase: 4803407, 4812082, Akr1B, 4813333, ARY, 6900480.
* (GlcNAc)3 (Man)3 (Asn)1 <=> (GlcNAc)3 (LFuc)1 (Man)3 (Asn)1. GDP-L-fucose + G00014 <=> GDP + G10770 (R09319, EC 2.4.1.68). Catalysed by glycoprotein 6-alpha-L-fucosyltransferase: FucT6.
* (Gal)1 (GlcNAc)3 (LFuc)1 (Man)3 (Asn)1 <=> (Gal)1 (GlcNAc)2 (LFuc)1 (Man)3 (Asn)1. G13057 + H2O <=> N-Acetyl-D-glucosamine + G13058 (R09323, EC 3.2.1.52). Catalysed by hexosaminidase: 4803182.
* (Gal)1 (GlcNAc)2 (LFuc)1 (Man)3 (Asn)1 <=> (Gal)1 (GlcNAc)2 (LFuc)2 (Man)3 (Asn)1. GDP-L-fucose + G13058 <=> GDP + G13059 (R09324, EC 2.4.1.-). Catalysed by alpha-1,3-fucosyltransferase: FucTC (6902275).
* (GlcNAc)3 (LFuc)2 (Man)3 <=> (GlcNAc)2 (LFuc)2 (Man)3 (Asn)1. G05477 + H2O <=> G10920 + N-Acetyl-D-glucosamine (R11317, EC 3.2.1.52). Catalysed by beta-hexosaminidase Fdl: fdl (4805465).
* Indole-3-acetaldehyde <=> Indole-3-acetate. Indole-3-acetaldehyde + NAD+ + H2O <=> Indole-3-acetate + NADH + H+ (R02678, EC 1.2.1.3). Catalysed by aldehyde dehydrogenase (NAD+): 4801126, 4818031, Aldh-III, 6903367; aldehyde dehydrogenase family 7 member A1: Aldh7A1.
* 3,4-Dihydroxy-L-phenylalanine <=> 3,4-Dihydroxyphenylacetaldehyde. 3,4-Dihydroxy-L-phenylalanine + Oxygen + H2O <=> 3,4-Dihydroxyphenylacetaldehyde + CO2 + Ammonia + Hydrogen peroxide (R11916, EC 4.1.1.107). Catalysed by 3,4-dihydroxyphenylacetaldehyde synthase: 117183959, amd (4816707).
* Formylanthranilate <=> Anthranilate. Formylanthranilate + H2O <=> Formate + Anthranilate (R00988, EC 3.5.1.9). Catalysed by arylformamidase: KFase.
* L-Kynurenine <=> 4-(2-Aminophenyl)-2,4-dioxobutanoate. L-Kynurenine + 2-Oxoglutarate <=> 4-(2-Aminophenyl)-2,4-dioxobutanoate + L-Glutamate (R01956, EC 2.6.1.7). Catalysed by kynurenine---oxoglutarate transaminase / cysteine-S-conjugate beta-lyase / glutamine---phenylpyruvate transaminase: Kyat.
* 3-Hydroxyanthranilate <=> Cinnavalininate. 2 3-Hydroxyanthranilate + 4 Oxygen <=> Cinnavalininate + 2 Superoxide + 2 Hydrogen peroxide + 2 H+ (R02670, EC 1.11.1.6). Catalysed by catalase: Cat, CatB.
* Nicotinate D-ribonucleotide <=> Nicotinate. Nicotinate D-ribonucleotide + Diphosphate + ADP + Orthophosphate <=> Nicotinate + 5-Phospho-alpha-D-ribose 1-diphosphate + ATP + H2O + H+ (R01724, EC 6.3.4.21). Catalysed by nicotinate phosphoribosyltransferase: Naprt (4816776).
* Nicotinate D-ribonucleotide <=> Nicotinate D-ribonucleoside. Nicotinate D-ribonucleotide + H2O <=> Nicotinate D-ribonucleoside + Orthophosphate (R03346, EC 3.1.3.5). Catalysed by 5'-nucleotidase: 4805331, Nt5b; 5'-nucleotidase: veil, NT5E-2, 6898299.
* Nicotinate D-ribonucleoside <=> Nicotinate. Nicotinate D-ribonucleoside + Orthophosphate <=> Nicotinate + alpha-D-Ribose 1-phosphate + H+ (R02295, EC 2.4.2.1). Catalysed by purine-nucleoside phosphorylase: 4804525, 4813694.
* NAD+ <=> Nicotinamide. NAD+ + H2O <=> Nicotinamide + ADP-ribose (R00102, EC 3.2.2.6). Catalysed by NAD(+) hydrolase SARM1: Sarm (6900206).
* NAD+ <=> NADP+. ATP + NAD+ <=> ADP + NADP+ (R00104, EC 2.7.1.23). Catalysed by NAD+ kinase: 4804575, Nadk1a (6898470).
* NAD+ <=> Nicotinamide. NAD+ + Histone N6-acetyl-L-lysine + H2O <=> Nicotinamide + Histone-L-lysine + O-Acetyl-ADP-ribose + H+ (R10633, EC 2.3.1.286). Catalysed by NAD-dependent protein deacetylase sirtuin 1: Sirt1 (4816584); NAD-dependent protein deacetylase sirtuin 2: Sirt2 (4801854); NAD-dependent protein deacetylase/lipoamidase sirtuin 4: Sirt4 (4814510); NAD-dependent protein deacetylase sirtuin 6: Sirt6 (26533200); NAD-dependent protein deacetylase sirtuin 7: Sirt7 (4801594).
* NAD+ <=> Nicotinamide. NAD+ + Protein N6-acetyl-L-lysine + H2O <=> Nicotinamide + Protein lysine + O-Acetyl-ADP-ribose + H+ (R10634, EC 2.3.1.286). Catalysed by NAD-dependent protein deacetylase sirtuin 1: Sirt1; NAD-dependent protein deacetylase sirtuin 2: Sirt2; NAD-dependent protein deacetylase/lipoamidase sirtuin 4: Sirt4; NAD-dependent protein deacetylase sirtuin 6: Sirt6; NAD-dependent protein deacetylase sirtuin 7: Sirt7.
* dGDP <=> dGTP. dGTP + Pyruvate <=> dGDP + Phosphoenolpyruvate (R01858, EC 2.7.1.40). Catalysed by pyruvate kinase: 4801685, 4813454, 4813901, 4816355, 6897308.
* dGDP <=> dGMP. ATP + dGMP <=> ADP + dGDP (R02090, EC 2.7.4.8). Catalysed by guanylate kinase: 4812488.
* dCDP <=> dCMP. ATP + dCMP <=> ADP + dCDP (R01665, EC 2.7.4.14). Catalysed by UMP-CMP kinase: Cmpk, 6901634.
* Links Enzyme N6-(lipoyl)lysine + 4-Methyl-2-oxopentanoate and [Dihydrolipoyllysine-residue (2-methylpropanoyl)transferase] S-(3-methylbutanoyl)dihydrolipoyllysine. 4-Methyl-2-oxopentanoate + Enzyme N6-(lipoyl)lysine <=> [Dihydrolipoyllysine-residue (2-methylpropanoyl)transferase] S-(3-methylbutanoyl)dihydrolipoyllysine + CO2 (R01702, EC 1.2.4.4). Catalysed by 2-oxoisovalerate dehydrogenase E1 component subunit alpha: BckdhA; 2-oxoisovalerate dehydrogenase E1 component subunit beta: BckdhB.
* L-Arginine <=> N(omega)-Hydroxyarginine. L-Arginine + Oxygen + NADPH + H+ <=> N(omega)-Hydroxyarginine + NADP+ + H2O (R00558, EC 1.14.13.39). Catalysed by nitric-oxide synthase, brain: Nos (4816551).
* N(omega)-Hydroxyarginine <=> Nitric oxide. NADPH + 2 N(omega)-Hydroxyarginine + 2 Oxygen + H+ <=> NADP+ + 2 Nitric oxide + 2 L-Citrulline + 2 H2O (R00111, EC 1.14.13.39). Catalysed by nitric-oxide synthase, brain: Nos.
* 4-Aminobutanoate <=> Homocarnosine. Homocarnosine + H2O <=> 4-Aminobutanoate + L-Histidine (R01992, EC 3.4.13.18). Catalysed by cytosolic nonspecific dipeptidase: 4803334, 6900685, 6903574, 6903577.
* D-Arginine <=> 5-Guanidino-2-oxopentanoate. D-Arginine + H2O + Oxygen <=> 5-Guanidino-2-oxopentanoate + Ammonia + Hydrogen peroxide (R02923, EC 1.4.3.3). Catalysed by D-amino-acid oxidase: Daao2.
* L-Citrulline <=> L-Arginine. 2 L-Arginine + 4 Oxygen + 3 NADPH + 3 H+ <=> 2 Nitric oxide + 2 L-Citrulline + 3 NADP+ + 4 H2O (R00557, EC 1.14.13.39). Catalysed by nitric-oxide synthase, brain: Nos.
* Pyridoxal phosphate <=> Pyridoxamine phosphate. Pyridoxamine phosphate + H2O + Oxygen <=> Pyridoxal phosphate + Ammonia + Hydrogen peroxide (R00277, EC 1.4.3.5). Catalysed by pyridoxamine 5'-phosphate oxidase: 4802984, 4815086, sgll.
* Pyridoxamine phosphate <=> Pyridoxamine. ATP + Pyridoxamine <=> ADP + Pyridoxamine phosphate (R02493, EC 2.7.1.35). Catalysed by pyridoxine kinase: Pdxk.
* Pyridoxamine phosphate <=> Pyridoxamine. Pyridoxamine + Orthophosphate <=> Pyridoxamine phosphate + H2O (R02494, EC 3.1.3.74). Catalysed by pyridoxal phosphate phosphatase PHOSPHO2: 4815527, 4815843.
* D-Gluconic acid <=> D-Glucono-1,5-lactone. D-Glucono-1,5-lactone + H2O <=> D-Gluconic acid (R01519, EC 3.1.1.17). Catalysed by gluconolactonase: regucalcin.
* D-Glucono-1,5-lactone <=> D-Glucose. D-Glucose + Quinone <=> D-Glucono-1,5-lactone + Hydroquinone (R00305, EC 1.1.5.9). Catalysed by glucose 1-dehydrogenase (FAD, quinone): Gld (4802941), 4815676.
* Tryptamine <=> Indole-3-acetaldehyde. Tryptamine + H2O + Oxygen <=> Indole-3-acetaldehyde + Ammonia + Hydrogen peroxide (R02173, EC 1.4.3.4). Catalysed by monoamine oxidase: shps.
* Androstenedione <=> 5alpha-Androstane-3,17-dione. 5alpha-Androstane-3,17-dione + NADP+ <=> Androstenedione + NADPH + H+ (R10242, EC 1.3.1.22). Catalysed by 3-oxo-5-alpha-steroid 4-dehydrogenase 3 / polyprenol reductase: 4817473.
* Androsterone <=> Androsterone glucuronide. Androsterone + UDP-glucuronate <=> Androsterone glucuronide + UDP (R02478, EC 2.4.1.17). Catalysed by glucuronosyltransferase: Ugt35C1, Ugt302K1, Ugt35A1, Ugt304A1, Ugt303A1, Ugt49B1, Ugt49C1, Ugt316A1, 4816157, Ugt36D1, Ugt36F1, Ugt301D1, Ugt37E1, Ugt36A1, Ugt36E1, Ugt37C2, 6897937, 6902429, 6902430, Ugt37D1, Ugt317A1, Ugt307A1.
* Estrone <=> Estrone 3-sulfate. 3'-Phosphoadenylyl sulfate + Estrone <=> Adenosine 3',5'-bisphosphate + Estrone 3-sulfate (R02350, EC 2.8.2.4). Catalysed by estrone sulfotransferase: 4800360.
* Estrone <=> Estradiol-17beta. Estradiol-17beta + NAD+ <=> Estrone + NADH + H+ (R02352, EC 1.1.1.62). Catalysed by 17beta-estradiol 17-dehydrogenase / very-long-chain 3-oxoacyl-CoA reductase: spidey (4814472); 17beta-estradiol 17-dehydrogenase / 3alpha(17beta)-hydroxysteroid dehydrogenase (NAD+) / 3-oxoacyl-[acyl-carrier protein] reductase alpha subunit: 4815300.
* Testosterone <=> Androstenediol. Testosterone + H+ + NADH <=> Androstenediol + NAD+ (R02499, EC 1.1.1.145, 5.3.3.1). Catalysed by 3beta-hydroxy-Delta5-steroid dehydrogenase / steroid Delta-isomerase: 4813984.
* Estriol <=> 16alpha-Hydroxyestrone. Estriol + NAD+ <=> 16alpha-Hydroxyestrone + NADH + H+ (R04681, EC 1.1.1.62). Catalysed by 17beta-estradiol 17-dehydrogenase / very-long-chain 3-oxoacyl-CoA reductase: spidey; 17beta-estradiol 17-dehydrogenase / 3alpha(17beta)-hydroxysteroid dehydrogenase (NAD+) / 3-oxoacyl-[acyl-carrier protein] reductase alpha subunit: 4815300.
* Estriol <=> 16alpha-Hydroxyestrone. Estriol + NADP+ <=> 16alpha-Hydroxyestrone + NADPH + H+ (R04682, EC 1.1.1.62). Catalysed by 17beta-estradiol 17-dehydrogenase / very-long-chain 3-oxoacyl-CoA reductase: spidey; 17beta-estradiol 17-dehydrogenase / 3alpha(17beta)-hydroxysteroid dehydrogenase (NAD+) / 3-oxoacyl-[acyl-carrier protein] reductase alpha subunit: 4815300.
* Estrone <=> Estradiol-17beta. Estradiol-17beta + NADP+ <=> Estrone + NADPH + H+ (R02353, EC 1.1.1.62). Catalysed by 17beta-estradiol 17-dehydrogenase / very-long-chain 3-oxoacyl-CoA reductase: spidey; 17beta-estradiol 17-dehydrogenase / 3alpha(17beta)-hydroxysteroid dehydrogenase (NAD+) / 3-oxoacyl-[acyl-carrier protein] reductase alpha subunit: 4815300.
* Thymidine <=> dTMP. ATP + Thymidine <=> ADP + dTMP (R01567, EC 2.7.1.145). Catalysed by deoxynucleoside kinase: dnk.
* Thymidine <=> dTMP. dTMP + H2O <=> Thymidine + Orthophosphate (R01569, EC 3.1.3.5, 3.1.3.89). Catalysed by 5'-nucleotidase: 4805331, Nt5b; 5'-deoxynucleotidase: 4816265; 5'-nucleotidase: veil, NT5E-2, 6898299.
* Biotin <=> Biotinyl-5'-AMP. ATP + Biotin <=> Diphosphate + Biotinyl-5'-AMP (R01074, EC 6.3.4.10, 6.3.4.11, 6.3.4.15, 6.3.4.9). Catalysed by biotin---protein ligase: Hcs (6897601).
* Biotinyl-5'-AMP <=> Holo-[carboxylase]. Biotinyl-5'-AMP + Apo-[carboxylase] <=> AMP + Holo-[carboxylase] (R05145, EC 6.3.4.10, 6.3.4.11, 6.3.4.15, 6.3.4.9). Catalysed by biotin---protein ligase: Hcs.
* HCO3- <=> CO2. HCO3- + H+ <=> CO2 + H2O (R10092, EC 4.2.1.1). Catalysed by carbonic anhydrase: 26532952, CAH4 (4800233), CAH7 (4800768), CAH9 (4801141), CAH8 (4801681), CAH15 (4804404), CAH13 (4805326), CAH2 (4813361), CAH3 (4814872), CAH1 (4816526), 6896882, CAH5 (6896883), 6903469; carbonic anhydrase: CAHbeta (4802450).
* Starch <=> Dextrin. Starch <=> Dextrin + Maltose (R02112, EC 3.2.1.1). Catalysed by alpha-amylase: Amyrel (4805687).
* Maltodextrin <=> Maltose. Maltodextrin + H2O <=> Maltose (R11262, EC 3.2.1.1). Catalysed by alpha-amylase: Amyrel.
* Maltose <=> D-Glucose. Maltose + H2O <=> 2 D-Glucose (R00028, EC 3.2.1.20). Catalysed by alpha-glucosidase: 4801446, Mal-A3, Mal-A2, Mal-A8, Mal-B1, Mal-B2, Mal-A1, Mal-A4, Mal-A7.
* S-Adenosyl-L-homocysteine <=> S-Adenosyl-L-methionine. S-Adenosyl-L-methionine + Glycine <=> S-Adenosyl-L-homocysteine + Sarcosine (R00367, EC 2.1.1.20). Catalysed by glycine N-methyltransferase: Gnmt (4800872).
* 6-Pyruvoyltetrahydropterin <=> 6-Lactoyl-5,6,7,8-tetrahydropterin. 6-Lactoyl-5,6,7,8-tetrahydropterin + NADP+ <=> 6-Pyruvoyltetrahydropterin + NADPH + H+ (R04285, EC 1.1.1.21). Catalysed by aldehyde reductase: 4803407, 4812082, Akr1B, 4813333, ARY, 6900480.
* 6-Lactoyl-5,6,7,8-tetrahydropterin <=> Tetrahydrobiopterin. Tetrahydrobiopterin + NADP+ <=> 6-Lactoyl-5,6,7,8-tetrahydropterin + NADPH + H+ (R01813, EC 1.1.1.153). Catalysed by sepiapterin reductase: 4814899, Sptr.
* Tetrahydrobiopterin <=> Dihydrobiopterin. Dihydrobiopterin + NADH + H+ <=> Tetrahydrobiopterin + NAD+ (R01793, EC 1.5.1.34). Catalysed by dihydropteridine reductase: Dhpr (4814035).
* 7,8-Dihydrobiopterin <=> Sepiapterin. 7,8-Dihydrobiopterin + NADP+ <=> Sepiapterin + NADPH + H+ (R02975, EC 1.1.1.153). Catalysed by sepiapterin reductase: 4814899, Sptr.
* Tetrahydrobiopterin <=> Dihydrobiopterin. Dihydrobiopterin + NADPH + H+ <=> Tetrahydrobiopterin + NADP+ (R01794, EC 1.5.1.34). Catalysed by dihydropteridine reductase: Dhpr.
* Tetrahydrobiopterin <=> 4a-Hydroxytetrahydrobiopterin. L-Phenylalanine + Tetrahydrobiopterin + Oxygen <=> L-Tyrosine + 4a-Hydroxytetrahydrobiopterin (R07211, EC 1.14.16.1). Catalysed by phenylalanine-4-hydroxylase: Hn.
* 4a-Hydroxytetrahydrobiopterin <=> Dihydrobiopterin. 4a-Hydroxytetrahydrobiopterin <=> Dihydrobiopterin + H2O (R04734, EC 4.2.1.96). Catalysed by 4a-hydroxytetrahydrobiopterin dehydratase: Pcd (6896781).
* Tetrahydrobiopterin <=> 4a-Hydroxytetrahydrobiopterin. L-Tyrosine + Tetrahydrobiopterin + Oxygen <=> 3,4-Dihydroxy-L-phenylalanine + 4a-Hydroxytetrahydrobiopterin (R07212, EC 1.14.16.2). Catalysed by tyrosine 3-monooxygenase: ple.
* Tetrahydrobiopterin <=> 4a-Hydroxytetrahydrobiopterin. L-Tryptophan + Tetrahydrobiopterin + Oxygen <=> 5-Hydroxy-L-tryptophan + 4a-Hydroxytetrahydrobiopterin (R07213, EC 1.14.16.4). Catalysed by tryptophan 5-monooxygenase: Trhn.
* Tetrahydrobiopterin <=> 6-(1'-Hydroxy-2'-oxopropyl)-tetrahydropterin. Tetrahydrobiopterin + NADP+ <=> 6-(1'-Hydroxy-2'-oxopropyl)-tetrahydropterin + NADPH + H+ (R11764, EC 1.1.1.21). Catalysed by aldehyde reductase: 4803407, 4812082, Akr1B, 4813333, ARY, 6900480.
* 6-(1'-Hydroxy-2'-oxopropyl)-tetrahydropterin <=> 6-Pyruvoyltetrahydropterin. 6-(1'-Hydroxy-2'-oxopropyl)-tetrahydropterin + NADP+ <=> 6-Pyruvoyltetrahydropterin + NADPH + H+ (R11763, EC 1.1.1.153). Catalysed by sepiapterin reductase: 4814899, Sptr.
* Tetrahydrobiopterin <=> 7,8-Dihydrobiopterin. Tetrahydrobiopterin + NADP+ <=> 7,8-Dihydrobiopterin + NADPH + H+ (R11765, EC 1.5.1.3). Catalysed by dihydrofolate reductase: Dhfr.
* Tyramine <=> 4-Hydroxyphenylacetaldehyde. Tyramine + H2O + Oxygen <=> 4-Hydroxyphenylacetaldehyde + Ammonia + Hydrogen peroxide (R02382, EC 1.4.3.4). Catalysed by monoamine oxidase: shps.
* Very-long-chain acyl-CoA <=> Very-long-chain trans-2,3-dehydroacyl-CoA. Very-long-chain acyl-CoA + NADP+ <=> Very-long-chain trans-2,3-dehydroacyl-CoA + NADPH + H+ (R10828, EC 1.3.1.93). Catalysed by very-long-chain enoyl-CoA reductase: Sc2 (4812074).
* Sphinganine <=> Sphinganine 1-phosphate. ATP + Sphinganine <=> ADP + Sphinganine 1-phosphate (R02976, EC 2.7.1.91). Catalysed by sphingosine kinase: Sk2, Sk1.
* Sphinganine 1-phosphate <=> Ethanolamine phosphate. Sphinganine 1-phosphate <=> Ethanolamine phosphate + Hexadecanal (R02464, EC 4.1.2.27). Catalysed by sphinganine-1-phosphate aldolase: Sply.
* Ethanolamine phosphate <=> Acetaldehyde. Ethanolamine phosphate + H2O <=> Acetaldehyde + Ammonia + Orthophosphate (R00748, EC 4.2.3.2). Catalysed by ethanolamine-phosphate phospho-lyase: 6901500.
* Sphinganine <=> Dihydroceramide. Dihydroceramide + H2O <=> Fatty acid + Sphinganine (R06518, EC 3.5.1.23). Catalysed by neutral ceramidase: CDase.
* Sphinganine <=> Sphinganine 1-phosphate. Sphinganine 1-phosphate + H2O <=> Sphinganine + Orthophosphate (R06520, EC 3.1.3.4). Catalysed by phospholipid phosphatase: wun, 4812249, 4812264, 4812480, 4812580, laza, wun2.
* Phytosphingosine <=> Phytoceramide. Phytoceramide + H2O <=> Fatty acid + Phytosphingosine (R06528, EC 3.5.1.23). Catalysed by neutral ceramidase: CDase.
* N-Acylsphingosine <=> Ceramide 1-phosphate. ATP + N-Acylsphingosine <=> ADP + Ceramide 1-phosphate (R01495, EC 2.7.1.138). Catalysed by ceramide kinase: Cerk (4802481).
* N-Acylsphingosine <=> Sphingosine. Acyl-CoA + Sphingosine <=> CoA + N-Acylsphingosine (R01496, EC 2.3.1.291). Catalysed by sphingoid base N-palmitoyltransferase: schlank.
* Sphingosine <=> Psychosine. UDP-alpha-D-galactose + Sphingosine <=> UDP + Psychosine (R01928, EC 2.4.1.47). Catalysed by ceramide galactosyltransferase: Ugt50B3.
* Sphingosine <=> Sphingosine 1-phosphate. Sphingosine 1-phosphate + H2O <=> Sphingosine + Orthophosphate (R06521, EC 3.1.3.4). Catalysed by phospholipid phosphatase: wun, 4812249, 4812264, 4812480, 4812580, laza, wun2.
* N-Acylsphingosine <=> Glucosylceramide. Glucosylceramide + H2O <=> D-Glucose + N-Acylsphingosine (R01498, EC 3.2.1.45). Catalysed by glucosylceramidase: Gba1a (4800570), Gba1b (6896819); non-lysosomal glucosylceramidase: 6902690.
* N-Acylsphingosine <=> Sphingomyelin. Sphingomyelin + H2O <=> N-Acylsphingosine + Choline phosphate (R02541, EC 3.1.4.12). Catalysed by sphingomyelin phosphodiesterase: 4800389, 4800390, 4805622; sphingomyelin phosphodiesterase 2: nSMase (4812332); sphingomyelin phosphodiesterase 4: 4802797.
* N-Acylsphingosine <=> Ceramide 1-phosphate. Ceramide 1-phosphate + H2O <=> N-Acylsphingosine + Orthophosphate (R06522, EC 3.1.3.4). Catalysed by phospholipid phosphatase: wun, 4812249, 4812264, 4812480, 4812580, laza, wun2.
* S-(Hydroxymethyl)glutathione <=> S-Formylglutathione. S-(Hydroxymethyl)glutathione + NAD+ <=> S-Formylglutathione + NADH + H+ (R06983, EC 1.1.1.284). Catalysed by S-(hydroxymethyl)glutathione dehydrogenase / alcohol dehydrogenase: Fdh.
* S-Formylglutathione <=> Formate. S-Formylglutathione + H2O <=> Formate + Glutathione (R00527, EC 3.1.2.12). Catalysed by S-formylglutathione hydrolase: 6897907.
* (GlcNAc)2 (Man)5 (Asn)1 <=> (GlcNAc)3 (Man)5 (Asn)1. UDP-N-acetyl-D-glucosamine + G00012 <=> UDP + G00013 (R05983, EC 2.4.1.101). Catalysed by alpha-1,3-mannosyl-glycoprotein beta-1,2-N-acetylglucosaminyltransferase: Mgat1 (4805014).
* Molybdoenzyme molybdenum cofactor <=> Thio-molybdenum cofactor. Molybdoenzyme molybdenum cofactor + L-Cysteine + Reduced acceptor + H+ <=> Thio-molybdenum cofactor + L-Alanine + H2O + Acceptor (R11583, EC 2.8.1.9). Catalysed by molybdenum cofactor sulfurtransferase: mal (4815144).
* Dopamine <=> 3,4-Dihydroxyphenylacetaldehyde. Dopamine + H2O + Oxygen <=> 3,4-Dihydroxyphenylacetaldehyde + Ammonia + Hydrogen peroxide (R04300, EC 1.4.3.4). Catalysed by monoamine oxidase: shps.
* 3-Methoxytyramine <=> 3-Methoxy-4-hydroxyphenylacetaldehyde. 3-Methoxytyramine + H2O + Oxygen <=> 3-Methoxy-4-hydroxyphenylacetaldehyde + Hydrogen peroxide + Ammonia (R04890, EC 1.4.3.4). Catalysed by monoamine oxidase: shps.
* gamma-L-Glutamyl-L-cysteine <=> 5-Oxoproline + L-Cysteine (R02743, EC 4.3.2.9). Catalysed by gamma-glutamylcyclotransferase: 4813359, 4813554.
* 5-Oxoproline <=> L-Glutamate. ATP + 5-Oxoproline + 2 H2O <=> ADP + Orthophosphate + L-Glutamate (R00251, EC 3.5.2.9). Catalysed by 5-oxoprolinase (ATP-hydrolysing): 4804464.
* Propanoate <=> Propanoyl-CoA. ATP + Propanoate + CoA <=> AMP + Diphosphate + Propanoyl-CoA (R00925, EC 6.2.1.1, 6.2.1.17). Catalysed by acetyl-CoA synthetase: AcCoAS; propionyl-CoA synthetase: 4802165.
* D-Tagatose 6-phosphate <=> D-Tagatose 1,6-bisphosphate. D-Tagatose 6-phosphate + ATP <=> D-Tagatose 1,6-bisphosphate + ADP (R03236, EC 2.7.1.11). Catalysed by 6-phosphofructokinase 1: Pfk.
* D-Tagatose 6-phosphate <=> D-Tagatose 1,6-bisphosphate. CTP + D-Tagatose 6-phosphate <=> CDP + D-Tagatose 1,6-bisphosphate (R03237, EC 2.7.1.11). Catalysed by 6-phosphofructokinase 1: Pfk.
* D-Tagatose 6-phosphate <=> D-Tagatose 1,6-bisphosphate. UTP + D-Tagatose 6-phosphate <=> UDP + D-Tagatose 1,6-bisphosphate (R03238, EC 2.7.1.11). Catalysed by 6-phosphofructokinase 1: Pfk.
* D-Tagatose 6-phosphate <=> D-Tagatose 1,6-bisphosphate. ITP + D-Tagatose 6-phosphate <=> IDP + D-Tagatose 1,6-bisphosphate (R03239, EC 2.7.1.11). Catalysed by 6-phosphofructokinase 1: Pfk.
* D-myo-Inositol 1,4,5-trisphosphate <=> 1D-myo-Inositol 1,4-bisphosphate. D-myo-Inositol 1,4,5-trisphosphate + H2O <=> 1D-myo-Inositol 1,4-bisphosphate + Orthophosphate (R03394, EC 3.1.3.56). Catalysed by inositol polyphosphate 5-phosphatase INPP5A: 5PtaseI; inositol polyphosphate 5-phosphatase INPP5J/K: 4814499.
